# Propanoate metabolism - Dokdonia sp. Dokd-P16
KEGG pathway dod00640
Organism: Dokdonia sp. Dokd-P16 (Prokaryotes > Bacteria > Bacteroidota > Dokdonia)
Genes are placed on KEGG's reference pathway by orthology. The organism may not use every step.
Class: Metabolism > Carbohydrate metabolism

Propanoyl-CoA metabolism, propanoyl-CoA => succinyl-CoA (module M00741, partly present):
(1) Propanoyl-CoA => (S)-Methylmalonyl-CoA. ATP + Propanoyl-CoA + HCO3- <=> ADP + Orthophosphate + (S)-Methylmalonyl-CoA (R01859, EC 6.4.1.3). Catalysed by propionyl-CoA carboxylase beta subunit: DCS32_07475.
(2) (S)-Methylmalonyl-CoA <=> (R)-Methylmalonyl-CoA. (R)-Methylmalonyl-CoA <=> (S)-Methylmalonyl-CoA (R02765, EC 5.1.99.1). Catalysed by methylmalonyl-CoA/ethylmalonyl-CoA epimerase: mce (DCS32_08700).
(3) (R)-Methylmalonyl-CoA <=> Succinyl-CoA (R00833, EC 5.4.99.2). Catalysed by methylmalonyl-CoA mutase: DCS32_07690, DCS32_07700.

Further reactions:
- Propanoyl-CoA <=> Propionyladenylate. Propionyladenylate + CoA <=> AMP + Propanoyl-CoA (R00926, EC 6.2.1.1). Catalysed by acetyl-CoA synthetase: acs (DCS32_07495), acs (DCS32_07510).
- Propionyladenylate <=> Propanoate. ATP + Propanoate <=> Diphosphate + Propionyladenylate (R01354, EC 6.2.1.1). Catalysed by acetyl-CoA synthetase: acs.
- Thiamin diphosphate + 2-Oxobutanoate => 2-(alpha-Hydroxypropyl)thiamine diphosphate. 2-Oxobutanoate + Thiamin diphosphate <=> 2-(alpha-Hydroxypropyl)thiamine diphosphate + CO2 (R10996, EC 1.2.4.4). Catalysed by 2-oxoisovalerate dehydrogenase E1 component: DCS32_14720.
- 2-(alpha-Hydroxypropyl)thiamine diphosphate + Enzyme N6-(lipoyl)lysine <=> Enzyme N6-(S-propyldihydrolipoyl)lysine + Thiamin diphosphate (R10997, EC 1.2.4.4). Catalysed by 2-oxoisovalerate dehydrogenase E1 component: DCS32_14720.
- Enzyme N6-(dihydrolipoyl)lysine => Enzyme N6-(lipoyl)lysine. Enzyme N6-(dihydrolipoyl)lysine + NAD+ <=> Enzyme N6-(lipoyl)lysine + NADH + H+ (R07618, EC 1.8.1.4). Catalysed by dihydrolipoyl dehydrogenase: lpdA (DCS32_10765), lpdA (DCS32_12455).
- Acetyl-CoA => Malonyl-CoA. ATP + Acetyl-CoA + HCO3- <=> ADP + Orthophosphate + Malonyl-CoA (R00742, EC 6.4.1.2). Catalysed by acetyl-CoA carboxylase, biotin carboxylase subunit: accC (DCS32_08740); acetyl-CoA carboxylase carboxyl transferase subunit alpha: DCS32_02860; acetyl-CoA carboxylase carboxyl transferase subunit beta: accD (DCS32_09645); acetyl-CoA carboxylase biotin carboxyl carrier protein: DCS32_08735.
- Succinate <=> Succinyl-CoA. ATP + Succinate + CoA <=> ADP + Orthophosphate + Succinyl-CoA (R00405, EC 6.2.1.5). Catalysed by succinyl-CoA synthetase alpha subunit: DCS32_14560; succinyl-CoA synthetase beta subunit: DCS32_01385.
- Methylglyoxal => Hydroxyacetone. Methylglyoxal + NADPH + H+ <=> Hydroxyacetone + NADP+ (R02528, EC 1.1.1.-). Catalysed by NADP-dependent alcohol dehydrogenase: DCS32_13860.
